L_rhamnosus_GG (RLChang-Lab/iGR413-LGG): Nitrogen metabolism
Organism: an organism or community that the file does not name
5 reactions and 4 genes.

1. Glutamine synthetase (GLNS), EC 6.3.1.2
   L-Glutamate + Ammonium + ATP -> L-Glutamine + H+ + ADP + Phosphate  (cytoplasm)
   Genes: LGG_00536

2. HCO3 equilibration reaction (HCO3E), EC 4.2.1.1
   Bicarbonate + H+ <-> CO2 + H2O  (cytoplasm)

3. Glutamate synthase (NADPH) (GLUSy), EC 1.4.1.13
   2 L-Glutamate + NADP+ -> L-Glutamine + NADPH + 2-Oxoglutarate + H+  (cytoplasm)
   Genes: LGG_02530 or LGG_02531

4. Glutamate dehydrogenase  NAD (GLUDxi), EC 1.4.1.2, 1.4.1.3
   NAD+ + H2O + L-Glutamate -> NADH + 2-Oxoglutarate + H+ + Ammonium  (cytoplasm)
   Genes: LGG_01024

5. Glutamate dehydrogenase (NADP) (GLUDy), EC 1.4.1.4, 1.4.1.3, 1.4.1.13
   H2O + L-Glutamate + NADP+ -> NADPH + 2-Oxoglutarate + H+ + Ammonium  (cytoplasm)
   Genes: LGG_02530 or LGG_02531

Genes: LGG_00536, LGG_02530, LGG_02531, LGG_01024